One subsystem of SRR9221926.asm1 (Gibbons-Lab/2021_microbiome_course_data), a genome-scale metabolic model of an organism or community that the file does not name: 92 reactions and 7 genes.
The model file names no subsystems; reactions are grouped by the subsystem or pathway that their identifiers have in BiGG, VMH, KEGG or MetaCyc, so a group may be only a fragment of its pathway.

- 2-Acyl-sn-glycero-3-phosphoethanolamine (n-C16:0) + ATP + Hexadecanoate (n-C16:0) -> AMP + Phosphatidylethanolamine (dihexadecanoyl, n-C16:0) + Diphosphate in the cytosol. 2-acyl-glycerophospho-ethanolamine acyltransferase (n-C16:0) (EC 2.3.1.40), no gene assigned. MetaNetX MNXR94760.
- 2-Acyl-sn-glycero-3-phosphoethanolamine (n-C18:0) + ATP + Octadecanoate (n-C18:0) -> AMP + Phosphatidylethanolamine (dioctadecanoyl, n-C18:0) + Diphosphate in the cytosol. 2-acyl-glycerophospho-ethanolamine acyltransferase (n-C18:0) (EC 2.3.1.40), no gene assigned. MetaNetX MNXR94762.
- 2-Acyl-sn-glycero-3-phosphoethanolamine (n-C18:1) + ATP + Octadecenoate (n-C18:1) -> AMP + Phosphatidylethanolamine (dioctadec-11-enoyl, n-C18:1) + Diphosphate in the cytosol. 2-acyl-glycerophospho-ethanolamine acyltransferase (n-C18:1), no gene assigned. MetaNetX MNXR94763.
- 2-Acyl-sn-glycero-3-phosphoglycerol (n-C14:0) + ATP + Tetradecanoate (n-C14:0) -> AMP + Phosphatidylglycerol (ditetradecanoyl, n-C14:0) + Diphosphate in the cytosol. 2-acyl-glycerophospho-glycerol acyltransferase (n-C14:0), no gene assigned. MetaNetX MNXR94772.
- 2-Acyl-sn-glycero-3-phosphoglycerol (n-C16:0) + ATP + Hexadecanoate (n-C16:0) -> AMP + Phosphatidylglycerol (dihexadecanoyl, n-C16:0) + Diphosphate in the cytosol. 2-acyl-glycerophospho-glycerol acyltransferase (n-C16:0), no gene assigned. MetaNetX MNXR94774.
- 2-Acyl-sn-glycero-3-phosphoglycerol (n-C18:0) + ATP + Octadecanoate (n-C18:0) -> AMP + Phosphatidylglycerol (dioctadecanoyl, n-C18:0) + Diphosphate in the cytosol. 2-acyl-glycerophospho-glycerol acyltransferase (n-C18:0), no gene assigned. MetaNetX MNXR94776.
- 2-Acyl-sn-glycero-3-phosphoglycerol (n-C18:1) + ATP + Octadecenoate (n-C18:1) -> AMP + Phosphatidylglycerol (dioctadec-11-enoyl, n-C18:1) + Diphosphate in the cytosol. 2-acyl-glycerophospho-glycerol acyltransferase (n-C18:1), no gene assigned. MetaNetX MNXR94777.
- Dodecanoyl-ACP (n-C12:0ACP) + H+ + Phosphate -> Acyl carrier protein + Dodecanoly-phosphate (n-C12:0) in the cytosol. Acyl-(acyl carrier protein):phosphate acyltransferase (C12:0), encoded by k141_623_97 or (k141_623_102 and k141_623_97). MetaNetX MNXR95395.
- Dodecanoly-phosphate (n-C12:0) + Glycerol 3-phosphate -> 1-dodecanoyl-sn-glycerol 3-phosphate + H+ + Phosphate in the cytosol. Acyl-phosphate:glycerol-3-phosphate acyltransferase (C12:0), encoded by k141_623_224. MetaNetX MNXR95869.
- 1-dodecanoyl-sn-glycerol 3-phosphate + Dodecanoyl-ACP (n-C12:0ACP) -> Acyl carrier protein + 1,2-didodecanoyl-sn-glycerol 3-phosphate in the cytosol. 1-tetradecanoyl-sn-glycerol 3-phosphate O-acyltransferase (n-C12:0) (EC 2.3.1.51), no gene assigned. MetaNetX MNXR95558.
- CTP + H+ + 1,2-didodecanoyl-sn-glycerol 3-phosphate -> CDP-1,2-didodecanoylglycerol + Diphosphate in the cytosol. CDP-diacylglycerol synthetase (n-C12:0) (EC 2.7.7.41), encoded by k141_623_252. MetaNetX MNXR97154.
- CDP-1,2-didodecanoylglycerol + Glycerol 3-phosphate -> CMP + H+ + Phosphatidylglycerophosphate (didodecanoyl, n-C12:0) in the cytosol. Phosphatidylglycerol synthase (n-C12:0) (EC 2.7.8.5), no gene assigned. MetaNetX MNXR102589.
- CDP-1,2-didodecanoylglycerol + L-Serine -> CMP + H+ + Phosphatidylserine (didodecanoyl, n-C12:0) in the cytosol. Phosphatidylserine syntase (n-C12:0) (EC 2.7.8.8), encoded by k141_623_432. MetaNetX MNXR103266.
- H+ + Phosphatidylserine (didodecanoyl, n-C12:0) -> CO2 + Phosphatidylethanolamine (didodecanoyl, n-C12:0) in the cytosol. Phosphatidylserine decarboxylase (n-C12:0) (EC 4.1.1.65), encoded by k141_623_433. MetaNetX MNXR103229.
- H+ + Phosphate + Cis-tetradec-7-enoyl-[acyl-carrier protein] (n-C14:1) -> Acyl carrier protein + Tetradecanoyl-phosphate (n-C14:1) in the cytosol. Acyl-(acyl carrier protein):phosphate acyltransferase (C14:1), encoded by k141_623_97 or (k141_623_102 and k141_623_97). MetaNetX MNXR95397.
- Glycerol 3-phosphate + Tetradecanoyl-phosphate (n-C14:1) -> 1-tetradec-7-enoyl-sn-glycerol 3-phosphate + H+ + Phosphate in the cytosol. Acyl-phosphate:glycerol-3-phosphate acyltransferase (C14:1), encoded by k141_623_224. MetaNetX MNXR95871.
- 1-tetradec-7-enoyl-sn-glycerol 3-phosphate + Cis-tetradec-7-enoyl-[acyl-carrier protein] (n-C14:1) -> Acyl carrier protein + 1,2-ditetradec-7-enoyl-sn-glycerol 3-phosphate in the cytosol. 1-tetradec-7-enoyl-sn-glycerol 3-phosphate O-acyltransferase (n-C14:1) (EC 2.3.1.51), no gene assigned. MetaNetX MNXR95560.
- CTP + H+ + 1,2-ditetradec-7-enoyl-sn-glycerol 3-phosphate -> CDP-1,2-ditetradec-7-enoylglycerol + Diphosphate in the cytosol. CDP-diacylglycerol synthetase (n-C14:1) (EC 2.7.7.41), encoded by k141_623_252. MetaNetX MNXR97156.
- CDP-1,2-ditetradec-7-enoylglycerol + Glycerol 3-phosphate -> CMP + H+ + Phosphatidylglycerophosphate (ditetradec-7-enoyl, n-C14:1) in the cytosol. Phosphatidylglycerol synthase (n-C14:1), no gene assigned. MetaNetX MNXR102591.
- H+ + Cis-hexadec-9-enoyl-[acyl-carrier protein] (n-C16:1) + Phosphate -> Acyl carrier protein + Hexadecanoyl-phosphate (n-C16:1) in the cytosol. Acyl-(acyl carrier protein):phosphate acyltransferase (C16:1), encoded by k141_623_97 or (k141_623_102 and k141_623_97). MetaNetX MNXR95399.
- Glycerol 3-phosphate + Hexadecanoyl-phosphate (n-C16:1) -> 1-hexadec-9-enoyl-sn-glycerol 3-phosphate + H+ + Phosphate in the cytosol. Acyl-phosphate:glycerol-3-phosphate acyltransferase (C16:1), encoded by k141_623_224. MetaNetX MNXR95873.
- 1-hexadec-9-enoyl-sn-glycerol 3-phosphate + Cis-hexadec-9-enoyl-[acyl-carrier protein] (n-C16:1) -> Acyl carrier protein + 1,2-dihexadec-9-enoyl-sn-glycerol 3-phosphate in the cytosol. 1-hexadec-7-enoyl-sn-glycerol 3-phosphate O-acyltransferase (n-C16:1) (EC 2.3.1.51), no gene assigned. MetaNetX MNXR95564.
- CTP + H+ + 1,2-dihexadec-9-enoyl-sn-glycerol 3-phosphate -> CDP-1,2-dihexadec-9-enoylglycerol + Diphosphate in the cytosol. CDP-diacylglycerol synthetase (n-C16:1) (EC 2.7.7.41), encoded by k141_623_252. MetaNetX MNXR97159.
- CDP-1,2-dihexadec-9-enoylglycerol + Glycerol 3-phosphate -> CMP + H+ + Phosphatidylglycerophosphate (dihexadec-9-enoyl, n-C16:1) in the cytosol. Phosphatidylglycerol synthase (n-C16:1) (EC 2.7.8.5), no gene assigned. MetaNetX MNXR102594.
- CDP-1,2-dihexadec-9-enoylglycerol + L-Serine -> CMP + H+ + Phosphatidylserine (dihexadec-9-enoyl, n-C16:1) in the cytosol. Phosphatidylserine syntase (n-C16:1) (EC 2.7.8.8), encoded by k141_623_432. MetaNetX MNXR103270.
- H+ + Phosphatidylserine (dihexadec-9-enoyl, n-C16:1) -> CO2 + Phosphatidylethanolamine (dihexadec-9enoyl, n-C16:1) in the cytosol. Phosphatidylserine decarboxylase (n-C16:1) (EC 4.1.1.65), encoded by k141_623_433. MetaNetX MNXR103233.
- 1,2-Diacyl-sn-glycerol (didodecanoyl, n-C12:0) + ATP -> ADP + H+ + 1,2-didodecanoyl-sn-glycerol 3-phosphate in the cytosol. Diacylglycerol kinase (n-C12:0), no gene assigned. MetaNetX MNXR97091.
- 1,2-Diacyl-sn-glycerol (ditetradecanoyl, n-C14:0) + ATP -> ADP + H+ + 1,2-ditetradecanoyl-sn-glycerol 3-phosphate in the cytosol. Diacylglycerol kinase (n-C14:0), no gene assigned. MetaNetX MNXR97092.
- CTP + H+ + 1,2-ditetradecanoyl-sn-glycerol 3-phosphate -> CDP-1,2-ditetradecanoylglycerol + Diphosphate in the cytosol. CDP-diacylglycerol synthetase (n-C14:0) (EC 2.7.7.41), encoded by k141_623_252. MetaNetX MNXR97155.
- CDP-1,2-ditetradecanoylglycerol + Glycerol 3-phosphate -> CMP + H+ + Phosphatidylglycerophosphate (ditetradecanoyl, n-C14:0) in the cytosol. Phosphatidylglycerol synthase (n-C14:0), no gene assigned. MetaNetX MNXR102590.
- 1,2-Diacyl-sn-glycerol (dihexadecanoyl, n-C16:0) + ATP -> ADP + H+ + 1,2-dihexadecanoyl-sn-glycerol 3-phosphate in the cytosol. Diacylglycerol kinase (n-C16:0) (EC 2.7.1.107), no gene assigned. MetaNetX MNXR97094.
- CTP + H+ + 1,2-dihexadecanoyl-sn-glycerol 3-phosphate -> CDP-1,2-dihexadecanoylglycerol + Diphosphate in the cytosol. CDP-diacylglycerol synthetase (n-C16:0) (EC 2.7.7.41), encoded by k141_623_252. MetaNetX MNXR97157.
- CDP-1,2-dihexadecanoylglycerol + Glycerol 3-phosphate -> CMP + H+ + Phosphatidylglycerophosphate (dihexadecanoyl, n-C16:0) in the cytosol. Phosphatidylglycerol synthase (n-C16:0) (EC 2.7.8.5), no gene assigned. MetaNetX MNXR102592.
- 1,2-Diacyl-sn-glycerol (dihexadec-9-enoyl, n-C16:1) + ATP -> ADP + H+ + 1,2-dihexadec-9-enoyl-sn-glycerol 3-phosphate in the cytosol. Diacylglycerol kinase (n-C16:1), no gene assigned. MetaNetX MNXR97097.
- 1,2-Diacyl-sn-glycerol (dioctadecanoyl, n-C18:0) + ATP -> ADP + H+ + 1,2-dioctadecanoyl-sn-glycerol 3-phosphate in the cytosol. Diacylglycerol kinase (n-C18:0), no gene assigned. MetaNetX MNXR97098.
- CTP + H+ + 1,2-dioctadecanoyl-sn-glycerol 3-phosphate -> CDP-1,2-dioctadecanoylglycerol + Diphosphate in the cytosol. CDP-diacylglycerol synthetase (n-C18:0) (EC 2.7.7.41), encoded by k141_623_252. MetaNetX MNXR97160.
- CDP-1,2-dioctadecanoylglycerol + Glycerol 3-phosphate -> CMP + H+ + Phosphatidylglycerophosphate (dioctadecanoyl, n-C18:0) in the cytosol. Phosphatidylglycerol synthase (n-C18:0) (EC 2.7.8.5), no gene assigned. MetaNetX MNXR102595.
- 1,2-Diacyl-sn-glycerol (dioctadec-11-enoyl, n-C18:1) + ATP -> ADP + H+ + 1,2-dioctadec-11-enoyl-sn-glycerol 3-phosphate in the cytosol. Diacylglycerol kinase (n-C18:1), no gene assigned. MetaNetX MNXR97100.
- CTP + H+ + 1,2-dioctadec-11-enoyl-sn-glycerol 3-phosphate -> CDP-1,2-dioctadec-11-enoylglycerol + Diphosphate in the cytosol. CDP-diacylglycerol synthetase (n-C18:1) (EC 2.7.7.41), encoded by k141_623_252. MetaNetX MNXR97161.
- CDP-1,2-dioctadec-11-enoylglycerol + Glycerol 3-phosphate -> CMP + H+ + Phosphatidylglycerophosphate (dioctadec-11-enoyl, n-C18:1) in the cytosol. Phosphatidylglycerol synthase (n-C18:1) (EC 2.7.8.5), no gene assigned. MetaNetX MNXR102596.
- Dihydroxyacetone phosphate + H+ + NADH <-> Glycerol 3-phosphate + NAD+ in the cytosol. Glycerol 3 phosphate dehydrogenase  NAD (EC 1.1.1.8, 1.1.1.94), encoded by k141_623_225. Rhea 11092, 11093; KEGG R00842; MetaNetX MNXR99876.
- Dodecanoyl-ACP (n-C12:0ACP) + Glycerol 3-phosphate -> 1-dodecanoyl-sn-glycerol 3-phosphate + Acyl carrier protein in the cytosol. Glycerol-3-phosphate acyltransferase (C12:0) (EC 2.3.1.15), encoded by k141_623_102 or k141_623_97. MetaNetX MNXR99854.
- Glycerol 3-phosphate + Cis-tetradec-7-enoyl-[acyl-carrier protein] (n-C14:1) -> 1-tetradec-7-enoyl-sn-glycerol 3-phosphate + Acyl carrier protein in the cytosol. Glycerol-3-phosphate acyltransferase (C14:1) (EC 2.3.1.15), encoded by k141_623_102. MetaNetX MNXR99856.
- Glycerol 3-phosphate + Cis-hexadec-9-enoyl-[acyl-carrier protein] (n-C16:1) -> 1-hexadec-9-enoyl-sn-glycerol 3-phosphate + Acyl carrier protein in the cytosol. Glycerol-3-phosphate acyltransferase (C16:1) (EC 2.3.1.15), encoded by k141_623_102 or k141_623_224 or k141_623_97. MetaNetX MNXR99859.
- 2-tetradec-7-enoyl-sn-glycerol 3-phosphate + H2O -> Glycerol 3-phosphate + 2 H+ + Tetradecenoate (n-C14:1) in the cytosol. Lysophospholipase L2 (2-acylglycerophosphotidate, n-C14:1) (EC 3.1.1.5), no gene assigned. MetaNetX MNXR101164.
- 2-Acyl-sn-glycero-3-phosphoethanolamine (n-C14:1) + ATP + Tetradecenoate (n-C14:1) -> AMP + Phosphatidylethanolamine (ditetradec-7-enoyl, n-C14:1) + Diphosphate in the cytosol. 2-acyl-glycerophospho-ethanolamine acyltransferase (n-C14:1), no gene assigned. MetaNetX MNXR94759.
- 2-Acyl-sn-glycero-3-phosphoglycerol (n-C14:1) + ATP + Tetradecenoate (n-C14:1) -> AMP + Phosphatidylglycerol (ditetradec-7-enoyl, n-C14:1) + Diphosphate in the cytosol. 2-acyl-glycerophospho-glycerol acyltransferase (n-C14:1), no gene assigned. MetaNetX MNXR94773.
- 2-Acyl-sn-glycero-3-phosphoethanolamine (n-C16:1) + H2O -> Sn-Glycero-3-phosphoethanolamine + H+ + Hexadecenoate (n-C16:1) in the cytosol. Lysophospholipase L2 (2-acylglycerophosphoethanolamine, n-C16:1), no gene assigned. MetaNetX MNXR101187.
- Sn-Glycero-3-phosphoethanolamine + H2O -> Ethanolamine + Glycerol 3-phosphate + H+ in the cytosol. Glycerophosphodiester phosphodiesterase (Glycerophosphoethanolamine) (EC 3.1.4.2, 3.1.4.46), no gene assigned. Rhea 29319, 29320; KEGG R01470; MetaNetX MNXR100411.
- 2-Acyl-sn-glycero-3-phosphoglycerol (n-C16:1) + ATP + Hexadecenoate (n-C16:1) -> AMP + Phosphatidylglycerol (dihexadec-9-enoyl, n-C16:1) + Diphosphate in the cytosol. 2-acyl-glycerophospho-glycerol acyltransferase (n-C16:1), no gene assigned. MetaNetX MNXR94775.
- 2-Acyl-sn-glycero-3-phosphoglycerol (n-C12:0) + H2O -> Dodecanoate (n-C12:0) + Glycerophosphoglycerol + H+ in the cytosol. Lysophospholipase L2 (2-acylglycerophosphoglycerol, n-C12:0), no gene assigned. MetaNetX MNXR101190.
- 2-Acyl-sn-glycero-3-phosphoglycerol (n-C12:0) + ATP + Dodecanoate (n-C12:0) -> AMP + Phosphatidylglycerol (didodecanoyl, n-C12:0) + Diphosphate in the cytosol. 2-acyl-glycerophospho-glycerol acyltransferase (n-C12:0), no gene assigned. MetaNetX MNXR94771.
- Glycerophosphoglycerol + H2O -> Glycerol 3-phosphate + Glycerol + H+ in the cytosol. Glycerophosphodiester phosphodiesterase (Glycerophosphoglycerol) (EC 3.1.4.46), no gene assigned. MetaNetX MNXR100413.
- 2-Acyl-sn-glycero-3-phosphoglycerol (n-C14:1) + H2O -> Glycerophosphoglycerol + H+ + Tetradecenoate (n-C14:1) in the cytosol. Lysophospholipase L2 (2-acylglycerophosphoglycerol, n-C14:1), no gene assigned. MetaNetX MNXR101192.
- 2-Acyl-sn-glycero-3-phosphoglycerol (n-C16:1) + H2O -> Glycerophosphoglycerol + H+ + Hexadecenoate (n-C16:1) in the cytosol. Lysophospholipase L2 (2-acylglycerophosphoglycerol, n-C16:1), no gene assigned. MetaNetX MNXR101194.
- H2O + 1,2-didodecanoyl-sn-glycerol 3-phosphate -> 1,2-Diacyl-sn-glycerol (didodecanoyl, n-C12:0) + Phosphate in the periplasm. Phosphatidate phosphatase (periplasmic, n-C12:0), no gene assigned. MetaNetX MNXR102347.
- H2O + 1,2-dihexadec-9-enoyl-sn-glycerol 3-phosphate -> 1,2-Diacyl-sn-glycerol (dihexadec-9-enoyl, n-C16:1) + Phosphate in the periplasm. Phosphatidate phosphatase (periplasmic, n-C16:1), no gene assigned. MetaNetX MNXR102353.
- H2O + Phosphatidylglycerophosphate (didodecanoyl, n-C12:0) -> Phosphatidylglycerol (didodecanoyl, n-C12:0) + Phosphate in the periplasm. Phosphatidylglycerol phosphate phosphatase (periplasm, n-C14:0) (EC 3.1.3.27), no gene assigned. MetaNetX MNXR102560.
- H2O + Phosphatidylglycerol (didodecanoyl, n-C12:0) -> 2-Acyl-sn-glycero-3-phosphoglycerol (n-C12:0) + Dodecanoate (n-C12:0) + H+ in the periplasm. Phospholipase A1 (phosphatidylglycerol, n-C12:0) (periplasm), no gene assigned. MetaNetX MNXR102981.
- H2O + Phosphatidylglycerophosphate (ditetradecanoyl, n-C14:0) -> Phosphatidylglycerol (ditetradecanoyl, n-C14:0) + Phosphate in the periplasm. Phosphatidylglycerol phosphate phosphatase (periplasm, n-C14:0), no gene assigned. MetaNetX MNXR102561.
- 2 Phosphatidylglycerol (ditetradecanoyl, n-C14:0) <-> Cardiolipin (tetratetradecanoyl, n-C14:0) + Glycerol in the periplasm. Cardiolipin synthase (periplasmic, n-C14:0), no gene assigned. MetaNetX MNXR96782.
- Cardiolipin (tetratetradecanoyl, n-C14:0) + H2O -> H+ + 1,2-ditetradecanoyl-sn-glycerol 3-phosphate + Phosphatidylglycerol (ditetradecanoyl, n-C14:0) in the periplasm. Cardiolipin hydrolase (periplasm, n-C14:0), no gene assigned. MetaNetX MNXR96775.
- H2O + 1,2-ditetradecanoyl-sn-glycerol 3-phosphate -> 1,2-Diacyl-sn-glycerol (ditetradecanoyl, n-C14:0) + Phosphate in the periplasm. Phosphatidate phosphatase (periplasmic, n-C14:0), no gene assigned. MetaNetX MNXR102348.
- H2O + Phosphatidylglycerol (ditetradecanoyl, n-C14:0) -> 2-Acyl-sn-glycero-3-phosphoglycerol (n-C14:0) + H+ + Tetradecanoate (n-C14:0) in the periplasm. Phospholipase A1 (phosphatidylglycerol, n-C14:0) (periplasm), no gene assigned. MetaNetX MNXR102982.
- 2 Phosphatidylglycerol (dihexadecanoyl, n-C16:0) <-> Cardiolipin (tetrahexadecanoyl, n-C16:0) + Glycerol in the periplasm. Cardiolipin synthase (periplasmic, n-C16:0), no gene assigned. MetaNetX MNXR96784.
- Cardiolipin (tetrahexadecanoyl, n-C16:0) + H2O -> H+ + 1,2-dihexadecanoyl-sn-glycerol 3-phosphate + Phosphatidylglycerol (dihexadecanoyl, n-C16:0) in the periplasm. Cardiolipin hydrolase (periplasm, n-C16:0), no gene assigned. MetaNetX MNXR96777.
- H2O + 1,2-dihexadecanoyl-sn-glycerol 3-phosphate -> 1,2-Diacyl-sn-glycerol (dihexadecanoyl, n-C16:0) + Phosphate in the periplasm. Phosphatidate phosphatase (periplasmic, n-C16:0) (EC 3.1.3.4), no gene assigned. MetaNetX MNXR102350.
- H2O + Phosphatidylglycerol (dihexadecanoyl, n-C16:0) -> 2-Acyl-sn-glycero-3-phosphoglycerol (n-C16:0) + H+ + Hexadecanoate (n-C16:0) in the periplasm. Phospholipase A1 (phosphatidylglycerol, n-C16:0) (periplasm), no gene assigned. MetaNetX MNXR102984.
- 2 Phosphatidylglycerol (dioctadecanoyl, n-C18:0) <-> Cardiolipin (tetraoctadecanoyl, n-C18:0) + Glycerol in the periplasm. Cardiolipin synthase (periplasmic, n-C18:0), no gene assigned. MetaNetX MNXR96787.
- Cardiolipin (tetraoctadecanoyl, n-C18:0) + H2O -> H+ + 1,2-dioctadecanoyl-sn-glycerol 3-phosphate + Phosphatidylglycerol (dioctadecanoyl, n-C18:0) in the periplasm. Cardiolipin hydrolase (periplasm, n-C18:0), no gene assigned. MetaNetX MNXR96779.
- H2O + 1,2-dioctadecanoyl-sn-glycerol 3-phosphate -> 1,2-Diacyl-sn-glycerol (dioctadecanoyl, n-C18:0) + Phosphate in the periplasm. Phosphatidate phosphatase (periplasmic, n-C18:0), no gene assigned. MetaNetX MNXR102354.
- H2O + Phosphatidylglycerol (dioctadecanoyl, n-C18:0) -> 2-Acyl-sn-glycero-3-phosphoglycerol (n-C18:0) + H+ + Octadecanoate (n-C18:0) in the periplasm. Phospholipase A1 (phosphatidylglycerol, n-C18:0) (periplasm), no gene assigned. MetaNetX MNXR102986.
- 2 Phosphatidylglycerol (dioctadec-11-enoyl, n-C18:1) <-> Cardiolipin (tetraoctadec-11-enoyl, n-C18:1) + Glycerol in the periplasm. Cardiolipin synthase (periplasmic, n-C18:1), no gene assigned. MetaNetX MNXR96788.
- Cardiolipin (tetraoctadec-11-enoyl, n-C18:1) + H2O -> H+ + 1,2-dioctadec-11-enoyl-sn-glycerol 3-phosphate + Phosphatidylglycerol (dioctadec-11-enoyl, n-C18:1) in the periplasm. Cardiolipin hydrolase (periplasm, n-C18:1), no gene assigned. MetaNetX MNXR96780.
- H2O + 1,2-dioctadec-11-enoyl-sn-glycerol 3-phosphate -> 1,2-Diacyl-sn-glycerol (dioctadec-11-enoyl, n-C18:1) + Phosphate in the periplasm. Phosphatidate phosphatase (periplasmic, n-C18:1), no gene assigned. MetaNetX MNXR102356.
- H2O + Phosphatidylglycerol (dioctadec-11-enoyl, n-C18:1) -> 2-Acyl-sn-glycero-3-phosphoglycerol (n-C18:1) + H+ + Vaccenic acid in the periplasm. Phospholipase A1  phosphatidylglycerol  n C181   periplasm, no gene assigned.
- H2O + Phosphatidylglycerophosphate (ditetradec-7-enoyl, n-C14:1) -> Phosphatidylglycerol (ditetradec-7-enoyl, n-C14:1) + Phosphate in the periplasm. Phosphatidylglycerol phosphate phosphatase (periplasm, n-C14:1), no gene assigned. MetaNetX MNXR102562.
- H2O + Phosphatidylglycerol (ditetradec-7-enoyl, n-C14:1) -> 2-Acyl-sn-glycero-3-phosphoglycerol (n-C14:1) + H+ + Tetradecenoate (n-C14:1) in the periplasm. Phospholipase A1 (phosphatidylglycerol, n-C14:1) (periplasm), no gene assigned. MetaNetX MNXR102983.
- H2O + Phosphatidylglycerophosphate (dihexadecanoyl, n-C16:0) -> Phosphatidylglycerol (dihexadecanoyl, n-C16:0) + Phosphate in the periplasm. Phosphatidylglycerol phosphate phosphatase (periplasm, n-C16:0) (EC 3.1.3.27), no gene assigned. MetaNetX MNXR102563.
- H2O + Phosphatidylglycerophosphate (dihexadec-9-enoyl, n-C16:1) -> Phosphatidylglycerol (dihexadec-9-enoyl, n-C16:1) + Phosphate in the periplasm. Phosphatidylglycerol phosphate phosphatase (periplasm, n-C16:1) (EC 3.1.3.27), no gene assigned. MetaNetX MNXR102565.
- H2O + Phosphatidylglycerol (dihexadec-9-enoyl, n-C16:1) -> 2-Acyl-sn-glycero-3-phosphoglycerol (n-C16:1) + H+ + Hexadecenoate (n-C16:1) in the periplasm. Phospholipase A1 (phosphatidylglycerol, n-C16:1) (periplasm), no gene assigned. MetaNetX MNXR102985.
- H2O + Phosphatidylglycerophosphate (dioctadecanoyl, n-C18:0) -> Phosphatidylglycerol (dioctadecanoyl, n-C18:0) + Phosphate in the periplasm. Phosphatidylglycerol phosphate phosphatase (periplasm, n-C18:0) (EC 3.1.3.27), no gene assigned. MetaNetX MNXR102566.
- H2O + Phosphatidylglycerophosphate (dioctadec-11-enoyl, n-C18:1) -> Phosphatidylglycerol (dioctadec-11-enoyl, n-C18:1) + Phosphate in the periplasm. Phosphatidylglycerol phosphate phosphatase (periplasm, n-C18:1) (EC 3.1.3.27), no gene assigned. MetaNetX MNXR102567.
- H2O + 1,2-ditetradec-7-enoyl-sn-glycerol 3-phosphate -> 2-tetradec-7-enoyl-sn-glycerol 3-phosphate + Tetradecenoate (n-C14:1) in the periplasm. Phospholipase A1 (phosphatidate, n-C14:1) (periplasm) (EC 3.1.1.32), no gene assigned. MetaNetX MNXR102969.
- H2O + Phosphatidylethanolamine (ditetradec-7-enoyl, n-C14:1) -> 2-Acyl-sn-glycero-3-phosphoethanolamine (n-C14:1) + H+ + Tetradecenoate (n-C14:1) in the periplasm. Phospholipase A1 (phosphatidylethanolamine, n-C14:1) (periplasm), no gene assigned. MetaNetX MNXR102976.
- H2O + Phosphatidylethanolamine (dihexadecanoyl, n-C16:0) -> 2-Acyl-sn-glycero-3-phosphoethanolamine (n-C16:0) + H+ + Hexadecanoate (n-C16:0) in the periplasm. Phospholipase A1 (phosphatidylethanolamine, n-C16:0) (periplasm) (EC 3.1.1.32), no gene assigned. MetaNetX MNXR102977.
- H2O + Phosphatidylethanolamine (dihexadec-9enoyl, n-C16:1) -> 2-Acyl-sn-glycero-3-phosphoethanolamine (n-C16:1) + H+ + Hexadecenoate (n-C16:1) in the periplasm. Phospholipase A1 (phosphatidylethanolamine, n-C16:1) (periplasm), no gene assigned. MetaNetX MNXR102978.
- H2O + Phosphatidylethanolamine (dioctadecanoyl, n-C18:0) -> 2-Acyl-sn-glycero-3-phosphoethanolamine (n-C18:0) + H+ + Octadecanoate (n-C18:0) in the periplasm. Phospholipase A1 (phosphatidylethanolamine, n-C18:0) (periplasm) (EC 3.1.1.32), no gene assigned. MetaNetX MNXR102979.
- H2O + Phosphatidylethanolamine (dioctadec-11-enoyl, n-C18:1) -> 2-Acyl-sn-glycero-3-phosphoethanolamine (n-C18:1) + H+ + Octadecenoate (n-C18:1) in the periplasm. Phospholipase A1 (phosphatidylethanolamine, n-C18:1) (periplasm), no gene assigned. MetaNetX MNXR102980.
- H2O + Phosphatidylethanolamine (didodecanoyl, n-C12:0) -> 1-Acyl-sn-glycero-3-phosphoethanolamine (n-C12:0) + Dodecanoate (n-C12:0) + H+ in the periplasm. Phospholipase A2 (phosphatidylethanolamine, n-C12:0) (periplasm), no gene assigned. MetaNetX MNXR102996.
- 1-Acyl-sn-glycero-3-phosphoethanolamine (n-C12:0) + H2O -> Dodecanoate (n-C12:0) + Sn-Glycero-3-phosphoethanolamine + H+ in the periplasm. Lysophospholipase L1 (2-acylglycerophosphoethanolamine, n-C12:0) (periplasm), no gene assigned. MetaNetX MNXR101148.
- Sn-Glycero-3-phosphoethanolamine + H2O -> Ethanolamine + Glycerol 3-phosphate + H+ in the periplasm. Glycerophosphodiester phosphodiesterase (Glycerophosphoethanolamine) (EC 3.1.4.2, 3.1.4.46), no gene assigned. Rhea 29319, 29320; KEGG R01470; MetaNetX MNXR100411.

Genes: k141_623_97, k141_623_102, k141_623_224, k141_623_252, k141_623_225, k141_623_433, k141_623_432

Subsystem: Glycerophospholipid metabolism